De Novo Triacylglycerol Biosynthesis TG(8:0/i-12:0/10:0) (SMP0037517, PW038420)

Organism: Homo sapiens
Category: Metabolic

Reactions:
1. NADH + Dihydroxyacetone phosphate + Hydrogen Ion => NAD + Glycerol 3-phosphate; enzyme: Glycerol-3-phosphate dehydrogenase [NAD(+)], cytoplasmic (GPD1)
2. Octanoyl-CoA + Glycerol 3-phosphate => Coenzyme A + LPA(8:0/0:0); enzyme: Glycerol-3-phosphate acyltransferase 1, mitochondrial (GPAM)
3. LPA(8:0/0:0) + Isododecanoyl-CoA => Coenzyme A + PA(8:0/i-12:0); enzyme: 1-acyl-sn-glycerol-3-phosphate acyltransferase alpha (AGPAT1)
4. Water + PA(8:0/i-12:0) => DG(8:0/i-12:0/0:0) + Phosphate; enzyme: Phosphatidate phosphatase LPIN1 (LPIN1)
5. DG(8:0/i-12:0/0:0) + Decanoyl-CoA => Coenzyme A + TG(8:0/i-12:0/10:0); enzyme: Diacylglycerol O-acyltransferase 1 (DGAT1)

Linked pathways:
Glycolysis via Dihydroxyacetone phosphate

Proteins:
Glycerol-3-phosphate acyltransferase 1, mitochondrial (GPAM, Q9HCL2); Glycerol-3-phosphate dehydrogenase [NAD(+)], cytoplasmic (GPD1, P21695); 1-acyl-sn-glycerol-3-phosphate acyltransferase alpha (AGPAT1, Q99943); Diacylglycerol O-acyltransferase 1 (DGAT1, O75907); Phosphatidate phosphatase LPIN1 (LPIN1, Q14693)

Metabolites:
Coenzyme A; DG(8:0/i-12:0/0:0); Decanoyl-CoA; Dihydroxyacetone phosphate; Glycerol 3-phosphate; Hydrogen Ion; Isododecanoyl-CoA; LPA(8:0/0:0); NAD; NADH; Octanoyl-CoA; PA(8:0/i-12:0); Phosphate; TG(8:0/i-12:0/10:0); Water

Summary:
A triglyceride (TG, triacylglycerol, TAG, or triacylglyceride) is an ester derived from glycerol and three fatty acids. Triglycerides are the main constituents of body fat in humans and other animals, as well as vegetable fat. They are also present in the blood to enable the bidirectional transference of adipose fat and blood glucose from the liver, and are a major component of human skin oils. (Wikipedia) De novo biosynthesis of triglycerides is also known as the phosphatidic acid pathway, and it is mainly associated with the liver and adipose tissue. All membrane-localized enzymes are coloured dark green in the image. First, dihydroxyacetone phosphate (or glycerone phosphate) from glycolysis is used by the cytosolic enzyme glycerol-3-phosphate dehydrogenase [NAD(+)] to synthesize sn-glycerol 3-phosphate. Second, the mitochondrial outer membrane enzyme glycerol-3-phosphate acyltransferase esterifies an acyl-group to the sn-1 position of sn-glycerol 3-phosphate to form 1-acyl-sn-glycerol 3-phosphate (lysophosphatidic acid or LPA). The next three steps are localized to the endoplasmic reticulum membrane. The enzyme 1-acyl-sn-glycerol-3-phosphate acyltransferase converts LPA into phosphatidic acid (1,2-diacyl-sn-glycerol 3-phosphate) by esterifying an acyl-group to the sn-2 position of the glycerol backbone. Next, magnesium-dependent phosphatidate phosphatase catalyzes the conversion of phosphatidic acid into diacylglycerol. Last, the enzyme diacylglycerol O-acyltransferase synthesizes triacylglycerol from diacylglycerol and a fatty acyl-CoA.

References:
PMID 18238778, PMID 21873652, PMID 16214399, PMID 8944226, PMID 24549054, PMID 7772607, PMID 14702039, PMID 17974005